KBase model GCF_000260985.4: One carbon pool by folate
Organism: Methylophaga nitratireducenticrescens
8 reactions and 6 genes.
The model file names no subsystems; reactions are grouped by the subsystem or pathway that their identifiers have in BiGG, VMH, KEGG or MetaCyc, so a group may be only a fragment of its pathway.

1. 5-methyltetrahydrofolate:NADP+ oxidoreductase, EC 1.5.1.20
   NADP + 5-Methyltetrahydrofolate <=> NADPH + H+ + 5-10-Methylenetetrahydrofolate  (cytosol)
   Genes: Q7A_RS14940
   KEGG R01224

2. 5,10-methylenetetrahydrofolate:NADP+ oxidoreductase, EC 1.5.1.5
   NADP + 5-10-Methylenetetrahydrofolate <=> NADPH + 5-10-Methenyltetrahydrofolate  (cytosol)
   Genes: Q7A_RS05190
   KEGG R01220

3. 5,10-Methenyltetrahydrofolate 5-hydrolase(decyclizing), EC 3.5.4.9
   H2O + 5-10-Methenyltetrahydrofolate <=> H+ + 10-Formyltetrahydrofolate  (cytosol)
   Genes: Q7A_RS14110 or Q7A_RS05190
   KEGG R01655

4. Formate:tetrahydrofolate ligase (ADP-forming), EC 6.3.4.3
   ATP + Formate + Tetrahydrofolate <=> ADP + Phosphate + 10-Formyltetrahydrofolate  (cytosol)
   Genes: Q7A_RS14110
   KEGG R00943

5. 5-methyltetrahydrofolate:NAD+ oxidoreductase, EC 1.5.1.20
   NAD + 5-Methyltetrahydrofolate <=> NADH + H+ + 5-10-Methylenetetrahydrofolate  (cytosol)
   Genes: Q7A_RS14940
   KEGG R07168

6. 5-Formyltetrahydrofolate cyclo-ligase (ADP-forming), EC 6.3.3.2
   ATP + 5-Formyltetrahydrofolate => ADP + Phosphate + 5-10-Methenyltetrahydrofolate  (cytosol)
   Genes: Q7A_RS01905
   KEGG R02301

7. 5,6,7,8-Tetrahydrofolate:NADP+ oxidoreductase, EC 1.5.1.3
   NADP + Tetrahydrofolate <=> NADPH + H+ + Dihydrofolate  (cytosol)
   Genes: Q7A_RS01565 or Q7A_RS01360
   KEGG R00939

8. Dihydrofolate:NADP+ oxidoreductase, EC 1.5.1.3
   NADP + Dihydrofolate <=> NADPH + H+ + Folate  (cytosol)
   Genes: Q7A_RS01565 or Q7A_RS01360
   KEGG R02236